EMBL GEMs Bacillus rubiinfantis: Alternate Carbon Metabolism
Organism: Bacillus rubiinfantis
72 reactions and 78 genes.
The model file names no subsystems; reactions are grouped by the subsystem or pathway that their identifiers have in BiGG, VMH, KEGG or MetaCyc, so a group may be only a fragment of its pathway.

1. Alcohol dehydrogenase (glycerol) (ALCD19), EC 1.1.1.72
   D-Glyceraldehyde + H+ + NADH <-> Glycerol + NAD+  (cytosol)
   Genes: WP_082193200.1

2. Glycerol kinase (GLYK), EC 2.7.1.30
   ATP + Glycerol -> ADP + Glycerol 3-phosphate + H+  (cytosol)
   Genes: WP_042356419.1

3. Glycerol-3-phosphatase (G3PT), EC 3.1.3.21
   Glycerol 3-phosphate + H2O -> Glycerol + Phosphate  (cytosol)
   Genes: WP_042355782.1

4. Alcohol dehydrogenase (butanol) (ALCD4), EC 1.1.1, 1.1.1.-
   NAD+ + Butanol <-> Butanal + H+ + NADH  (cytosol)
   Genes: WP_052404800.1 or WP_082193200.1

5. Aldehyde dehydrogenase (butanal, NAD) (ALDD4)
   Butanal + H2O + NAD+ -> Butyrate (n-C4:0) + 2 H+ + NADH  (cytosol)
   Genes: WP_042355927.1

6. Aldehyde dehydrogenase (propanal, NADP) (ALDD3y)
   H2O + NADP+ + Propanal -> 2 H+ + NADPH + Propionate (n-C3:0)  (cytosol)
   Genes: WP_042356811.1

7. Acetate-CoA ligase (ADP-forming) (ACCOAL), EC 6.2.1.13
   ATP + CoA + Propionate (n-C3:0) -> ADP + Phosphate + Propanoyl-CoA  (cytosol)
   Genes: WP_042355900.1

8. Propanoyl-CoA: succinate CoA-transferase (PPCSCT), EC 2.8.3.1
   Propanoyl-CoA + Succinate -> Propionate (n-C3:0) + Succinyl-CoA  (cytosol)
   Genes: WP_042357247.1

9. Propionate kinase (PPAKr), EC 2.7.2.15
   ADP + Propanoyl phosphate <-> ATP + Propionate (n-C3:0)  (cytosol)
   Genes: WP_042354797.1

10. Methylmalonyl-CoA mutase (MMM)
   Succinyl-CoA -> (S)-Methylmalonyl-CoA  (cytosol)
   Genes: WP_042355117.1

11. Methylmalonyl-CoA decarboxylase (MMCD), EC 4.1.1.9
   H+ + (S)-Methylmalonyl-CoA -> CO2 + Propanoyl-CoA  (cytosol)

12. Phosphate acetyltransferase (PTA2), EC 2.3.1.8
   Phosphate + Propanoyl-CoA -> CoA + Propanoyl phosphate  (cytosol)
   Genes: WP_042354412.1

13. Methylmalonyl-CoA epimerase (MME), EC 5.1.99.1
   (R)-Methylmalonyl-CoA <-> (S)-Methylmalonyl-CoA  (cytosol)
   Genes: WP_042355121.1 or WP_042357616.1

14. Methylmalonyl-CoA mutase (MMM2), EC 5.4.99.2
   Succinyl-CoA -> (R)-Methylmalonyl-CoA  (cytosol)
   Genes: WP_042355117.1 or WP_042355592.1 or (WP_042355116.1 and WP_042355117.1)

15. Allantoate amidohydrolase (ALLTAMH), EC 3.5.3.9
   Allantoate + 2 H+ + 2 H2O -> CO2 + 2 Ammonium + (-)-Ureidoglycolate  (cytosol)
   Genes: WP_042354178.1 or WP_042354219.1 or WP_042356616.1

16. Ureidoglycolate dehydrogenase (URDGLYCD), EC 1.1.1.350
   NAD+ + (-)-Ureidoglycolate -> H+ + NADH + Oxalureate  (cytosol)
   Genes: WP_042356613.1

17. N-acetyl-D-mannosamine kinase (AMANK), EC 2.7.1.60
   N-Acetyl-D-mannosamine + ATP -> N-Acetyl-D-mannosamine 6-phosphate + ADP + H+  (cytosol)
   Genes: WP_042353989.1

18. N-acetylmannosamine 6-phosphate epimerase (AMANAPEr), EC 5.1.3.9
   N-Acetyl-D-mannosamine 6-phosphate <-> N-Acetyl-D-glucosamine 6-phosphate  (cytosol)

19. N-acetylglucosamine-6-phosphate deacetylase (AGDC), EC 3.5.1.25
   N-Acetyl-D-glucosamine 6-phosphate + H2O -> Acetate + D-Glucosamine 6-phosphate  (cytosol)
   Genes: WP_042354303.1 or WP_042356600.1

20. Glucosamine-6-phosphate deaminase (G6PDA), EC 3.5.99.6
   D-Glucosamine 6-phosphate + H2O -> D-Fructose 6-phosphate + Ammonium  (cytosol)
   Genes: WP_042354128.1 or WP_042356599.1

21. D-fructose 6-phosphate phosphatase (F6PP)
   D-Fructose 6-phosphate + H2O -> D-Fructose + Phosphate  (cytosol)
   Genes: WP_042355782.1

22. Hexokinase (D-fructose:ATP) (HEX7), EC 2.7.1.4
   ATP + D-Fructose -> ADP + D-Fructose 6-phosphate + H+  (cytosol)
   Genes: WP_042354371.1

23. Mannose-6-phosphate isomerase (MAN6PI), EC 5.3.1.8
   D-Mannose 6-phosphate <-> D-Fructose 6-phosphate  (cytosol)
   Genes: WP_042357753.1

24. L-fucose isomerase (ARABDI), EC 5.3.1.3
   D Arabinose <-> D-Ribulose  (cytosol)
   Genes: WP_042356187.1

25. Arginine deiminase (ARGDr), EC 3.5.3.6
   L-Arginine + H2O -> L-Citrulline + Ammonium  (cytosol)
   Genes: WP_082193072.1

26. 3,5-cyclic-nucleotide phosphodiesterase (CDGUNPD)
   H2O + Cyclic diguanosine monophosphate -> H+ + 5-Phosphoguanylyl(3->5)guanosine  (cytosol)
   Genes: WP_042354137.1 or WP_042354221.1 or WP_042357028.1 or WP_052404820.1 or WP_082193084.1 or WP_082193086.1 or WP_082193319.1

27. Deoxyribokinase (DRBK), EC 2.7.1.15
   ATP + Deoxyribose -> 2-Deoxy-D-ribose 5-phosphate + ADP + H+  (cytosol)
   Genes: WP_042357344.1

28. Deoxyribose-phosphate aldolase (DRPA), EC 4.1.2.4
   2-Deoxy-D-ribose 5-phosphate -> Acetaldehyde + Glyceraldehyde 3-phosphate  (cytosol)
   Genes: WP_042356593.1

29. Aldehyde dehydrogenase (acetaldehyde, NAD) (ALDD2x), EC 1.2.1.5
   Acetaldehyde + H2O + NAD+ -> Acetate + 2 H+ + NADH  (cytosol)
   Genes: WP_042355478.1 or WP_042355819.1 or WP_042355927.1 or WP_042356811.1 or (WP_042355819.1 and WP_042356043.1)

30. Aldehyde dehydrogenase (acetaldehyde, NADP) (ALDD2y), EC 1.2.1.5
   Acetaldehyde + H2O + NADP+ -> Acetate + 2 H+ + NADPH  (cytosol)
   Genes: WP_042356811.1

31. Tagatose-bisphosphate aldolase (TGBPA), EC 4.1.2.40
   D-Tagatose 1,6-biphosphate <-> Dihydroxyacetone phosphate + Glyceraldehyde 3-phosphate  (cytosol)
   Genes: WP_042354126.1

32. Phosphopentomutase 2 (deoxyribose) (PPM2), EC 5.4.2.7
   2-Deoxy-D-ribose 1-phosphate <-> 2-Deoxy-D-ribose 5-phosphate  (cytosol)
   Genes: WP_042355203.1

33. Beta-fructofuranosidase (FFSD), EC 3.2.1.26
   H2O + Sucrose 6-phosphate -> D-Fructose + D-Glucose 6-phosphate  (cytosol)
   Genes: WP_042356015.1

34. Fructoselysine phosphate deglycase (FRULYSDG)
   Fructoselysine Phosphate + H2O <-> D-Glucose 6-phosphate + L-Lysine  (cytosol)
   Genes: WP_042354157.1

35. Phosphoglucomutase (PGMT), EC 5.4.2.5
   D-Glucose 1-phosphate <-> D-Glucose 6-phosphate  (cytosol)
   Genes: WP_042357737.1

36. Formyl-CoA Transferase (FORCT), EC 2.8.3.16
   Formyl-CoA + Oxalate <-> Formate + Oxalyl-CoA  (cytosol)
   Genes: WP_042356050.1

37. Fructose-1-phosphate kinase (FRUK), EC 2.7.1.56
   ATP + D-Fructose 1-phosphate -> ADP + D-Fructose 1,6-bisphosphate + H+  (cytosol)
   Genes: WP_042355916.1

38. Fructoselysine 3-epimerase (FRULYSE)
   Psicoselysine <-> Fructoselysine  (cytosol)
   Genes: WP_042354154.1

39. Fructoselysine Kinase (FRULYSK)
   ATP + Fructoselysine -> ADP + Fructoselysine Phosphate + H+  (cytosol)
   Genes: WP_042354489.1

40. A-galactosidase (melibiose) (GALS3), EC 3.2.1.22
   H2O + Melibiose -> D-Galactose + D-Glucose  (cytosol)
   Genes: WP_042357211.1

41. Galactokinase (GALKr), EC 2.7.1.6
   ATP + D-Galactose <-> ADP + Alpha-D-Galactose 1-phosphate + H+  (cytosol)
   Genes: WP_042357204.1

42. UDPglucose--hexose-1-phosphate uridylyltransferase (UGLT), EC 2.7.7.12
   Alpha-D-Galactose 1-phosphate + UDPglucose <-> D-Glucose 1-phosphate + UDPgalactose  (cytosol)

43. UDPglucose 4-epimerase (UDPG4E), EC 5.1.3.2
   UDPglucose <-> UDPgalactose  (cytosol)
   Genes: WP_042353545.1 or WP_042353824.1 or WP_042354038.1 or WP_042356149.1 or WP_042357202.1 or WP_042357340.1

44. Galactitol-1-phosphate dehydrogenase (GLTPD), EC 1.1.1.251, 1.1.1.
   Galactitol 1-phosphate + NAD+ <-> H+ + NADH + D-Tagatose 6-phosphate  (cytosol)
   Genes: WP_042354532.1

45. Phosphofructokinase (PFK_2), EC 2.7.1.56
   ATP + D-Tagatose 6-phosphate -> ADP + H+ + D-Tagatose 1,6-biphosphate  (cytosol)
   Genes: WP_042354127.1 or WP_042354813.1

46. Glucuronate isomerase (D-glucuronate) (GUI1), EC 5.3.1.12
   D-Glucuronate <-> D-Fructuronate  (cytosol)

47. Mannonate oxidoreductase (MANAO), EC 1.1.1.57
   D-Mannonate + NAD+ <-> D-Fructuronate + H+ + NADH  (cytosol)

48. Hydroxypyruvate reductase (NADH) (HPYRRx), EC 1.1.1.81
   H+ + Hydroxypyruvate + NADH -> (R)-Glycerate + NAD+  (cytosol)
   Genes: WP_042355491.1 or WP_042355717.1 or WP_042356424.1

49. Hydroxypyruvate reductase (NADPH) (HPYRRy), EC 1.1.1.81
   H+ + Hydroxypyruvate + NADPH -> (R)-Glycerate + NADP+  (cytosol)
   Genes: WP_042355717.1

50. Ketoinositol reductase (INOSR)
   Myo-Inositol + NADP+ <-> H+ + NADPH + 2-Inosose  (cytosol)
   Genes: WP_042354073.1

51. B-galactosidase (LACZ), EC 3.2.1.23
   H2O + Lactose -> D-Galactose + D-Glucose  (cytosol)
   Genes: WP_042357212.1 or WP_042357335.1

52. Lactaldehyde dehydrogenase (LCADi), EC 1.2.1.22
   H2O + L-Lactaldehyde + NAD+ -> 2 H+ + L-Lactate + NADH  (cytosol)
   Genes: WP_042355927.1 or WP_042356811.1 or WP_052404800.1

53. Lacaldehyde reductase (S-propane-1,2-diol forming) (LCARS), EC 1.1.1.77
   H+ + L-Lactaldehyde + NADH <-> (S)-Propane-1,2-diol + NAD+  (cytosol)
   Genes: WP_042354363.1 or WP_042355819.1

54. Malate decarboxylating oxidoreductase (decarboxylating) (MALDDH), EC 1.1.1.83
   D-Malate + NAD+ -> CO2 + NADH + Pyruvate  (cytosol)
   Genes: WP_042355492.1

55. D-mannonate hydrolyase (MNNH), EC 4.2.1.8
   D-Mannonate -> 2-Dehydro-3-deoxy-D-gluconate + H2O  (cytosol)
   Genes: WP_042354533.1

56. 2-dehydro-3-deoxygluconokinase (DDGLK), EC 2.7.1.45
   2-Dehydro-3-deoxy-D-gluconate + ATP -> 2-Dehydro-3-deoxy-D-gluconate 6-phosphate + ADP + H+  (cytosol)
   Genes: WP_042354371.1 or WP_042354528.1

57. Ring 1,2-phenylacetyl-CoA epoxidase (NADPH) (PACCOAE)
   H+ + NADPH + O2 + Phenylacetyl-CoA -> H2O + NADP+ + Ring 1,2-epoxyphenylacetyl-CoA  (cytosol)

58. Ring 1,2-epoxyphenylacetyl-CoA isomerase (oxepin-CoA forming) (REPHACCOAI)
   Ring 1,2-epoxyphenylacetyl-CoA <-> 2-oxepin-2(3H)-ylideneacetyl-CoA  (cytosol)
   Genes: WP_042356555.1 or WP_082193246.1

59. Oxepin-CoA hydrolase/ 3-oxo-5,6-dehydrosuberyl-CoA semialdehyde dehydrogenase (NADP+) (OXCOAHDH)
   2-oxepin-2(3H)-ylideneacetyl-CoA + 2 H2O + NADP+ -> 3-oxo-5,6-dehydrosuberyl-CoA + 2 H+ + NADPH  (cytosol)
   Genes: WP_042355631.1

60. 3-oxo-5,6-dehydrosuberyl-CoA thiolase (OXDHCOAT), EC 2.3.1.223
   3-oxo-5,6-dehydrosuberyl-CoA + CoA -> 2,3-dehydroadipyl-CoA + Acetyl-CoA  (cytosol)
   Genes: (WP_042355490.1 and WP_042356555.1) or (WP_042355490.1 and WP_082193246.1)

61. 2,3-dehydroadipyl-CoA hydratase (DHACOAH), EC 4.2.1.17
   2,3-dehydroadipyl-CoA + H2O <-> (3S)-3-Hydroxyadipyl-CoA  (cytosol)
   Genes: WP_042355488.1

62. 3-hydroxyadipyl-CoA dehydrogenase (NAD+) (HADPCOADH3), EC 1.1.1.35
   (3S)-3-Hydroxyadipyl-CoA + NAD+ <-> H+ + NADH + 3-Oxoadipyl-CoA  (cytosol)

63. Phosphoglycolate phosphatase (PGLYCP), EC 3.1.3.18
   2-Phosphoglycolate + H2O -> Glycolate + Phosphate  (cytosol)
   Genes: WP_042353986.1 or WP_042354084.1

64. Phosphomannomutase (PMANM), EC 5.4.2.8
   D-Mannose 1-phosphate <-> D-Mannose 6-phosphate  (cytosol)
   Genes: WP_042356691.1

65. Mannose 6-phosphate phosphatase (MN6PP)
   H2O + D-Mannose 6-phosphate -> D-Mannose + Phosphate  (cytosol)
   Genes: WP_042355782.1

66. Hexokinase (D-mannose:ATP) (HEX4), EC 2.7.1.7
   ATP + D-Mannose -> ADP + H+ + D-Mannose 6-phosphate  (cytosol)

67. Phosphopentomutase (PPM), EC 5.4.2, 5.4.2.2, 5.4.2.7
   Alpha-D-Ribose 1-phosphate <-> Alpha-D-Ribose 5-phosphate  (cytosol)
   Genes: WP_042355203.1

68. Ribose 5-phosphate phosphatase (R5PP)
   H2O + Alpha-D-Ribose 5-phosphate -> Phosphate + D-Ribose  (cytosol)
   Genes: WP_042355782.1

69. Ribokinase (RBK), EC 2.7.1.15
   ATP + D-Ribose -> ADP + H+ + Alpha-D-Ribose 5-phosphate  (cytosol)
   Genes: WP_042357344.1

70. Sucrose hydrolyzing enzyme (SUCR), EC 3.2.1.48
   H2O + Sucrose -> D-Fructose + D-Glucose  (cytosol)
   Genes: WP_042356015.1

71. 4-methyl-2-oxopentaoate dehydrogenase (ferredoxin) (VOR1b)
   4-Methyl-2-oxopentanoate + CoA + Ferredoxin (oxidized form 4:2) <-> CO2 + H+ + Isovaleryl-CoA + Ferredoxin (reduced form 4:2)  (cytosol)

72. 3-methyl-2-oxobutanoate dehydrogenase (ferredoxin) (VOR2b)
   3-Methyl-2-oxobutanoate + CoA + Ferredoxin (oxidized form 4:2) <-> CO2 + H+ + Isobutyryl-CoA + Ferredoxin (reduced form 4:2)  (cytosol)